One subsystem of NL_bin_6_pep (JianfengLiu1/Biohydrogen_GEMs_iMeta), a genome-scale metabolic model of an organism or community that the file does not name: 7 reactions.
The model file names no subsystems; reactions are grouped by the subsystem or pathway that their identifiers have in BiGG, VMH, KEGG or MetaCyc, so a group may be only a fragment of its pathway.

reaction | equation | compartment | EC | gene rule | PMID
FAD_11 | CoA + FAD + NAD+ + Octanoyl-CoA (n-C8:0CoA) + 2 H+ => Acetyl-CoA + FADH2 + Hexacosanoyl-CoA + NADH | cytosol | - | - | -
FAD_12 | CoA + FAD + Hexacosanoyl-CoA + NAD+ => Acetyl-CoA + Butanoyl-CoA + FADH2 + NADH + 2 H+ | cytosol | - | - | -
FAD_13 | Butanoyl-CoA + CoA + FAD + 3 H2O + NAD+ => 2 Acetyl-CoA + FADH2 + 3 H+ + NADH | cytosol | - | - | -
Fatty acid oxidation (octadecanoate) | ATP + 9 CoA + 8 FAD + 8 H2O + 8 NAD+ + Octadecanoate (n-C18:0) => 9 Acetyl-CoA + AMP + 8 FADH2 + 8 H+ + 8 NADH + Diphosphate | cytosol | - | - | -
Fatty acid synthase  n C120 | Decanoate (n-C10:0) + 3 H+ + Malonyl CoA + 2 NADPH => CO2 + CoA + Dodecanoate (n-C12:0) + H2O + 2 NADP+ | cytosol | 2.3.1.85 | - | -
Fatty acid synthase  n C160 | 3 H+ + Malonyl CoA + 2 NADPH + Tetradecanoate (n-C14:0) => CO2 + CoA + H2O + Hexadecanoate (n-C16:0) + 2 NADP+ | cytosol | 2.3.1.85 | - | -
Fatty acid synthase  n C181 | 4 H+ + Hexadecanoate (n-C16:0) + Malonyl CoA + 3 NADPH + O2 => CO2 + CoA + 3 H2O + 3 NADP+ + Octadecenoate (n-C18:1) | cytosol | - | - | -

Subsystem: Fatty Acid Metabolism